Cardiolipin Biosynthesis CL(i-14:0/a-15:0/a-13:0/a-17:0) (SMP0061175, PW062126)

Organism: Homo sapiens
Category: Disease

Description
Cardiolipin (CL) is an important component of the inner mitochondrial membrane where it constitutes about 20% of the total lipid composition. It is essential for the optimal function of numerous enzymes that are involved in mitochondrial energy metabolism. (Wikipedia) Cardiolipin biosynthesis occurs mainly in the mitochondria, but there also exists an alternative synthesis route for CDP-diacylglycerol that takes place in the endoplasmic reticulum. This second route may supplement this pathway. All membrane-localized enzymes are coloured dark green in the image. First, dihydroxyacetone phosphate (or glycerone phosphate) from glycolysis is used by the cytosolic enzyme glycerol-3-phosphate dehydrogenase [NAD(+)] to synthesize sn-glycerol 3-phosphate. Second, the mitochondrial outer membrane enzyme glycerol-3-phosphate acyltransferase esterifies an acyl-group to the sn-1 position of sn-glycerol 3-phosphate to form 1-acyl-sn-glycerol 3-phosphate (lysophosphatidic acid or LPA). Third, the enzyme 1-acyl-sn-glycerol-3-phosphate acyltransferase converts LPA into phosphatidic acid (PA or 1,2-diacyl-sn-glycerol 3-phosphate) by esterifying an acyl-group to the sn-2 position of the glycerol backbone. PA is then transferred to the inner mitochondrial membrane to continue cardiolipin synthesis. Fourth, magnesium-dependent phosphatidate cytidylyltransferase catalyzes the conversion of PA into CDP-diacylglycerol. Fifth, CDP-diacylglycerol--glycerol-3-phosphate 3-phosphatidyltransferase synthesizes phosphatidylglycerophosphate (PGP). Sixth, phosphatidylglycerophosphatase and protein-tyrosine phosphatase dephosphorylates PGP to form phosphatidylglycerol (PG). Last, cardiolipin synthase catalyzes the synthesis of cardiolipin by transferring a phosphatidyl group from a second CDP-diacylglycerol to PG. It requires a divalent metal cation cofactor. Newly synthesized cardiolipins undergo remodeling, a process carried out by the enzyme tafazzin. A mutated tafazzin gene disrupts this post-synthetic remodeling and causes Barth syndrome (BTHS), an X-linked human disease (PMID: 16973164). BTHS patients seem to lack acyl specificity and consequently, many potential cardiolipin species can exist (PMID: 16226238).

Proteins
Phosphatidate cytidylyltransferase 2 (CDS2, O95674); Cardiolipin synthase (CRLS1, Q9UJA2); CDP-diacylglycerol--glycerol-3-phosphate 3-phosphatidyltransferase, mitochondrial (PGS1, Q32NB8); Glycerol-3-phosphate acyltransferase 1, mitochondrial (GPAM, Q9HCL2); Glycerol-3-phosphate dehydrogenase [NAD(+)], cytoplasmic (GPD1, P21695); Phosphatidylglycerophosphatase and protein-tyrosine phosphatase 1 (PTPMT1, Q8WUK0); 1-acyl-sn-glycerol-3-phosphate acyltransferase epsilon (AGPAT5, Q9NUQ2)

Metabolites
Anteisopentadecanoyl-CoA; CDP-DG(a-13:0/a-17:0); CDP-DG(i-14:0/a-15:0); CL(i-14:0/a-15:0/a-13:0/a-17:0); Coenzyme A; Cytidine monophosphate; Cytidine triphosphate; Dihydroxyacetone phosphate; Glycerol 3-phosphate; Hydrogen Ion; Isotetradecanoyl-CoA; LPA(i-14:0/0:0); NAD; NADH; PA(i-14:0/a-15:0); PG(i-14:0/a-15:0); PGP(i-14:0/a-15:0); Phosphate; Pyrophosphate; Water

Reactions
1. NADH + Dihydroxyacetone phosphate + Hydrogen Ion => NAD + Glycerol 3-phosphate; enzyme: Glycerol-3-phosphate dehydrogenase [NAD(+)], cytoplasmic (GPD1)
2. Isotetradecanoyl-CoA + Glycerol 3-phosphate => Coenzyme A + LPA(i-14:0/0:0); enzyme: Glycerol-3-phosphate acyltransferase 1, mitochondrial (GPAM)
3. LPA(i-14:0/0:0) + Anteisopentadecanoyl-CoA => Coenzyme A + PA(i-14:0/a-15:0); enzyme: 1-acyl-sn-glycerol-3-phosphate acyltransferase epsilon (AGPAT5)
4. Cytidine triphosphate + PA(i-14:0/a-15:0) => CDP-DG(i-14:0/a-15:0) + Pyrophosphate; enzyme: Phosphatidate cytidylyltransferase 2 (CDS2); EC 2.7.7.41
5. CDP-DG(i-14:0/a-15:0) + Glycerol 3-phosphate => Cytidine monophosphate + PGP(i-14:0/a-15:0); enzyme: CDP-diacylglycerol--glycerol-3-phosphate 3-phosphatidyltransferase, mitochondrial (PGS1); EC 2.7.8.5
6. Water + PGP(i-14:0/a-15:0) => PG(i-14:0/a-15:0) + Phosphate; enzyme: Phosphatidylglycerophosphatase and protein-tyrosine phosphatase 1 (PTPMT1)
7. CDP-DG(a-13:0/a-17:0) + PG(i-14:0/a-15:0) => Cytidine monophosphate + CL(i-14:0/a-15:0/a-13:0/a-17:0); enzyme: Cardiolipin synthase (CRLS1)

Linked pathways
Glycolysis via Dihydroxyacetone phosphate

References
PMID 16678169, PMID 21173190, PMID 22409430, PMID 18238778, PMID 16460752, PMID 24549054, PMID 7772607, PMID 14702039, PMID 17974005